Metabolic pathways - Xanthomonas hydrangeae (part 7 of 8)
KEGG pathway xhd01100
Organism: Xanthomonas hydrangeae (Prokaryotes > Bacteria > other Gammaproteobacteria > Xanthomonas)
Derived from the reference map by orthology, which does not show that the pathway is active here.

[Further reactions]
- Riboflavin <=> FMN. FMN + H2O <=> Riboflavin + Orthophosphate (R00548, EC 3.1.3.102, 3.1.3.2). Catalysed by 4-phytase / acid phosphatase: appA_1 (LMG31886_31450), appA_2 (LMG31886_35170); acid phosphatase (class A): LMG31886_44870; FMN hydrolase / 5-amino-6-(5-phospho-D-ribitylamino)uracil phosphatase: yigB.
- Thiamin diphosphate <=> Thiamin monophosphate. Thiamin diphosphate + H2O <=> Thiamin monophosphate + Orthophosphate (R00615, EC 3.6.1.-). Catalysed by ribosome biogenesis GTPase / thiamine phosphate phosphatase: rsgA.
- Thiamin diphosphate <=> Thiamin triphosphate. Thiamin diphosphate + ADP <=> Thiamin triphosphate + AMP (R11319, EC 2.7.4.3). Catalysed by adenylate kinase: adk.
- 1-Phosphatidyl-D-myo-inositol <=> Inositol 1-phosphate. 1-Phosphatidyl-D-myo-inositol + H2O <=> Inositol 1-phosphate + 1,2-Diacyl-sn-glycerol (R03332, EC 3.1.4.3). Catalysed by phospholipase C: plcN_1 (LMG31886_11880), plcN_2 (LMG31886_33200).
- Inositol 1-phosphate <=> myo-Inositol. Inositol 1-phosphate + H2O <=> myo-Inositol + Orthophosphate (R01185, EC 3.1.3.25). Catalysed by myo-inositol-1(or 4)-monophosphatase: suhB.
- Menaquinone <=> Menaquinol. Menaquinone + H+ + NADH <=> Menaquinol + NAD+ (R02964, EC 1.6.5.2). Catalysed by NAD(P)H dehydrogenase (quinone): LMG31886_34110, fldP (LMG31886_37930); NAD(P)H dehydrogenase (quinone): qorB (LMG31886_03770), azoB (LMG31886_10970).
- 4-Hydroxybenzoate <=> 4-Hydroxybenzaldehyde. 4-Hydroxybenzaldehyde + NAD+ + H2O <=> 4-Hydroxybenzoate + NADH + H+ (R01293, EC 1.2.1.28). Catalysed by benzaldehyde dehydrogenase (NAD): xylC.
- 4-Hydroxybenzoate <=> 3,4-Dihydroxybenzoate. 4-Hydroxybenzoate + Oxygen + NADPH + H+ <=> 3,4-Dihydroxybenzoate + NADP+ + H2O (R01298, EC 1.14.13.2). Catalysed by p-hydroxybenzoate 3-monooxygenase: pobA (LMG31886_03980).
- 2-Polyprenyl-6-methoxyphenol <=> 2-Polyprenyl-6-methoxy-1,4-benzoquinone. 2-Polyprenyl-6-methoxyphenol + Oxygen <=> 2-Polyprenyl-6-methoxy-1,4-benzoquinone + H2O (R08773, EC 1.14.13.-). Catalysed by 2-octaprenyl-6-methoxyphenol hydroxylase: ubiH.
- 2-Polyprenyl-6-methoxy-1,4-benzoquinone <=> 2-Polyprenyl-3-methyl-6-methoxy-1,4-benzoquinone. 2-Polyprenyl-6-methoxy-1,4-benzoquinone + S-Adenosyl-L-methionine <=> 2-Polyprenyl-3-methyl-6-methoxy-1,4-benzoquinone + S-Adenosyl-L-homocysteine (R08774). Catalysed by demethylmenaquinone methyltransferase / 2-methoxy-6-polyprenyl-1,4-benzoquinol methylase: ubiE.
- 2-Polyprenyl-3-methyl-6-methoxy-1,4-benzoquinone <=> 2-Polyprenyl-3-methyl-5-hydroxy-6-methoxy-1,4-benzoquinone. 2-Polyprenyl-3-methyl-6-methoxy-1,4-benzoquinone + Reduced acceptor + Oxygen <=> 2-Polyprenyl-3-methyl-5-hydroxy-6-methoxy-1,4-benzoquinone + Acceptor + H2O (R08775, EC 1.14.13.-). Catalysed by 3-demethoxyubiquinol 3-hydroxylase: ubiI; 3-demethoxyubiquinol 3-hydroxylase: COQ7.
- Links Ubiquinol and Ubiquinone. 2 Ubiquinol + Oxygen + 4 H+ <=> 2 Ubiquinone + 2 H2O + 4 H+ (R11325, EC 7.1.1.7). Catalysed by cytochrome bd ubiquinol oxidase subunit I: appC (LMG31886_13730), cydA (LMG31886_19390); cytochrome bd ubiquinol oxidase subunit II: cydB_1 (LMG31886_13740), cydB_2 (LMG31886_19380).
- Links Ubiquinol and Ubiquinone. 2 Ubiquinol + Oxygen + 8 H+ <=> 2 Ubiquinone + 2 H2O + 8 H+ (R11335, EC 7.1.1.3). Catalysed by cytochrome o ubiquinol oxidase subunit II: cyoA (LMG31886_30750); cytochrome o ubiquinol oxidase subunit I: cyoB (LMG31886_30740).
- L-Homocysteine <=> L-Methionine. S-Methyl-L-methionine + L-Homocysteine <=> 2 L-Methionine (R11063, EC 2.1.1.10). Catalysed by homocysteine S-methyltransferase: mmuM (LMG31886_29240).
- meso-2,6-Diaminoheptanedioate <=> UDP-N-acetylmuramoyl-L-alanyl-gamma-D-glutamyl-meso-2,6-diaminopimelate. ATP + UDP-N-acetylmuramoyl-L-alanyl-D-glutamate + meso-2,6-Diaminoheptanedioate <=> ADP + Orthophosphate + UDP-N-acetylmuramoyl-L-alanyl-gamma-D-glutamyl-meso-2,6-diaminopimelate (R02788, EC 6.3.2.13). Catalysed by UDP-N-acetylmuramoyl-L-alanyl-D-glutamate--2,6-diaminopimelate ligase: murE (LMG31886_35570).
- UDP-N-acetylmuramoyl-L-alanyl-gamma-D-glutamyl-meso-2,6-diaminopimelate <=> UDP-N-acetylmuramoyl-L-alanyl-D-glutamyl-6-carboxy-L-lysyl-D-alanyl-D-alanine. ATP + UDP-N-acetylmuramoyl-L-alanyl-gamma-D-glutamyl-meso-2,6-diaminopimelate + D-Alanyl-D-alanine <=> ADP + Orthophosphate + UDP-N-acetylmuramoyl-L-alanyl-D-glutamyl-6-carboxy-L-lysyl-D-alanyl-D-alanine (R04617, EC 6.3.2.10). Catalysed by UDP-N-acetylmuramoyl-tripeptide--D-alanyl-D-alanine ligase: murF (LMG31886_35560).
- UDP-N-acetylmuramoyl-L-alanyl-D-glutamyl-6-carboxy-L-lysyl-D-alanyl-D-alanine <=> Undecaprenyl-diphospho-N-acetylmuramoyl-L-alanyl-D-glutamyl-meso-2,6-diaminopimeloyl-D-alanyl-D-alanine. UDP-N-acetylmuramoyl-L-alanyl-D-glutamyl-6-carboxy-L-lysyl-D-alanyl-D-alanine + di-trans,poly-cis-Undecaprenyl phosphate <=> UMP + Undecaprenyl-diphospho-N-acetylmuramoyl-L-alanyl-D-glutamyl-meso-2,6-diaminopimeloyl-D-alanyl-D-alanine (R05630, EC 2.7.8.13). Catalysed by phospho-N-acetylmuramoyl-pentapeptide-transferase: mraY (LMG31886_35550).
- Undecaprenyl-diphospho-N-acetylmuramoyl-L-alanyl-D-glutamyl-meso-2,6-diaminopimeloyl-D-alanyl-D-alanine <=> Undecaprenyl-diphospho-N-acetylmuramoyl-(N-acetylglucosamine)-L-alanyl-D-glutamyl-meso-2,6-diaminopimeloyl-D-alanyl-D-alanine. Undecaprenyl-diphospho-N-acetylmuramoyl-L-alanyl-D-glutamyl-meso-2,6-diaminopimeloyl-D-alanyl-D-alanine + UDP-N-acetyl-alpha-D-glucosamine <=> Undecaprenyl-diphospho-N-acetylmuramoyl-(N-acetylglucosamine)-L-alanyl-D-glutamyl-meso-2,6-diaminopimeloyl-D-alanyl-D-alanine + UDP (R05032, EC 2.4.1.227). Catalysed by UDP-N-acetylglucosamine--N-acetylmuramyl-(pentapeptide) pyrophosphoryl-undecaprenol N-acetylglucosamine transferase: murG (LMG31886_35530).
- UDP-glucose <=> D-Glucose 1-phosphate. UDP-glucose + H2O <=> UMP + D-Glucose 1-phosphate (R00287, EC 3.6.1.9). Catalysed by nucleoside triphosphate diphosphatase: mazG.
- Sucrose <=> D-Glucose + D-Fructose. Sucrose + H2O <=> D-Fructose + D-Glucose (R00801, EC 3.2.1.20). Catalysed by alpha-glucosidase: LMG31886_10640.
- Sucrose <=> D-Fructose. Sucrose + Amylose <=> D-Fructose + Amylose (R01823, EC 2.4.1.4). Catalysed by amylosucrase: ams (LMG31886_08830).
- alpha,alpha-Trehalose <=> D-Glucose. alpha,alpha-Trehalose + H2O <=> 2 D-Glucose (R00010, EC 3.2.1.28). Catalysed by alpha,alpha-trehalase: treA (LMG31886_07170).
- UDP-glucose <=> alpha,alpha'-Trehalose 6-phosphate. UDP-glucose + alpha-D-Glucose 6-phosphate <=> UDP + alpha,alpha'-Trehalose 6-phosphate (R02737, EC 2.4.1.15). Catalysed by trehalose 6-phosphate synthase: otsA (LMG31886_11470).
- alpha,alpha'-Trehalose 6-phosphate <=> alpha,alpha-Trehalose. alpha,alpha'-Trehalose 6-phosphate + H2O <=> alpha,alpha-Trehalose + Orthophosphate (R02778, EC 3.1.3.12). Catalysed by trehalose 6-phosphate phosphatase: otsB (LMG31886_11490).
- Cellulose <=> Cellobiose. Cellulose + H2O <=> Cellulose + Cellobiose (R02886, EC 3.2.1.91). Catalysed by cellulose 1,4-beta-cellobiosidase: cbhA (LMG31886_10670).
- Cellobiose <=> D-Glucose. Cellobiose + H2O <=> 2 D-Glucose (R00306, EC 3.2.1.21). Catalysed by beta-glucosidase: xyl3A_1, LMG31886_25140, bglB, LMG31886_31520, LMG31886_40070, xyl3A_2.
- Cellulose <=> Cellodextrin. Cellulose + H2O <=> Cellulose + Cellodextrin (R11307, EC 3.2.1.4). Catalysed by endoglucanase: egl_1 (LMG31886_00270), egl_2 (LMG31886_00280), egl_3 (LMG31886_00290), egl_4 (LMG31886_00300), engXCA (LMG31886_07280), LMG31886_17680.
- Cellodextrin <=> Cellobiose. Cellodextrin + (n-2) H2O <=> (n-2) D-Glucose + Cellobiose (R02887, EC 3.2.1.21). Catalysed by beta-glucosidase: xyl3A_1, LMG31886_25140, bglB, LMG31886_31520, LMG31886_40070, xyl3A_2.
- Cellodextrin <=> Cellobiose (R11308, EC 3.2.1.4, 3.2.1.91). Catalysed by endoglucanase: egl_1, egl_2, egl_3, egl_4, engXCA, LMG31886_17680; cellulose 1,4-beta-cellobiosidase: cbhA.
- beta-D-Glucoside <=> D-Glucose. beta-D-Glucoside + H2O <=> D-Glucose + ROH (R03527, EC 3.2.1.21). Catalysed by beta-glucosidase: xyl3A_1, LMG31886_25140, bglB, LMG31886_31520, LMG31886_40070, xyl3A_2.
- D-Glucuronolactone <=> D-Glucarate. D-Glucuronolactone + NAD+ + 2 H2O <=> D-Glucarate + NADH + H+ (R02957, EC 1.2.1.3). Catalysed by aldehyde dehydrogenase (NAD+): geoB.
- L-Arabinono-1,4-lactone <=> L-Arabinonate. L-Arabinono-1,4-lactone + H2O <=> L-Arabinonate (R02526, EC 3.1.1.15). Catalysed by L-arabinonolactonase: araB (LMG31886_25450).
- O-Succinyl-L-homoserine <=> 2-Oxobutanoate. O-Succinyl-L-homoserine + H2O <=> 2-Oxobutanoate + Succinate + Ammonia (R00999, EC 2.5.1.48). Catalysed by cystathionine gamma-synthase: metB.
- O-Succinyl-L-homoserine <=> L-Homocysteine. O-Succinyl-L-homoserine + Hydrogen sulfide <=> L-Homocysteine + Succinate (R01288, EC 2.5.1.48). Catalysed by cystathionine gamma-synthase: metB.
- Indole-3-acetaldehyde <=> Indole-3-acetate. Indole-3-acetaldehyde + NAD+ + H2O <=> Indole-3-acetate + NADH + H+ (R02678, EC 1.2.1.3). Catalysed by aldehyde dehydrogenase (NAD+): geoB.
- (Indol-3-yl)acetamide <=> Indole-3-acetate. (Indol-3-yl)acetamide + H2O <=> Indole-3-acetate + Ammonia (R03096, EC 3.5.1.4). Catalysed by amidase: QRSL1.
- L-Formylkynurenine <=> Formylanthranilate. L-Formylkynurenine + H2O <=> Formylanthranilate + L-Alanine (R03936, EC 3.7.1.3). Catalysed by kynureninase: kynU.
- Anthranilate <=> L-Kynurenine. L-Kynurenine + H2O <=> Anthranilate + L-Alanine (R00987, EC 3.7.1.3). Catalysed by kynureninase: kynU.
- 3-Hydroxyanthranilate <=> Cinnavalininate. 2 3-Hydroxyanthranilate + 4 Oxygen <=> Cinnavalininate + 2 Superoxide + 2 Hydrogen peroxide + 2 H+ (R02670, EC 1.11.1.21, 1.11.1.6). Catalysed by catalase: katE (LMG31886_31270), srpA (LMG31886_40950), katB (LMG31886_41430); catalase-peroxidase: katG.
- Nicotinate D-ribonucleotide <=> Nicotinate. Nicotinate D-ribonucleotide + Diphosphate + ADP + Orthophosphate <=> Nicotinate + 5-Phospho-alpha-D-ribose 1-diphosphate + ATP + H2O + H+ (R01724, EC 6.3.4.21). Catalysed by nicotinate phosphoribosyltransferase: pncB2 (LMG31886_36090).
- Nicotinate D-ribonucleotide <=> Deamino-NAD+. Deamino-NAD+ + H2O <=> AMP + Nicotinate D-ribonucleotide (R03004, EC 3.6.1.22, 3.6.1.9). Catalysed by NAD+ diphosphatase: nudC (LMG31886_05830); nucleoside triphosphate diphosphatase: mazG.
- Nicotinate D-ribonucleotide <=> Nicotinate D-ribonucleoside. Nicotinate D-ribonucleotide + H2O <=> Nicotinate D-ribonucleoside + Orthophosphate (R03346, EC 3.1.3.5). Catalysed by 5'-nucleotidase: LMG31886_27310; 5'/3'-nucleotidase: surE.
- NAD+ <=> NADP+. ATP + NAD+ <=> ADP + NADP+ (R00104, EC 2.7.1.23). Catalysed by NAD+ kinase: NADK (LMG31886_27320).
- dGDP <=> dGTP. dGTP + Pyruvate <=> dGDP + Phosphoenolpyruvate (R01858, EC 2.7.1.40). Catalysed by pyruvate kinase: pykA.
- dGDP <=> dGMP. ATP + dGMP <=> ADP + dGDP (R02090, EC 2.7.4.8). Catalysed by guanylate kinase: gmk.
- dCDP <=> dCMP. ATP + dCMP <=> ADP + dCDP (R01665, EC 2.7.4.25). Catalysed by CMP/dCMP kinase: cmk.
- 4-Methyl-2-oxopentanoate <=> L-Leucine. L-Leucine + H2O + NAD+ <=> 4-Methyl-2-oxopentanoate + Ammonia + NADH + H+ (R01088, EC 1.4.1.9). Catalysed by leucine dehydrogenase: ldh.
- Links Enzyme N6-(lipoyl)lysine + 4-Methyl-2-oxopentanoate and [Dihydrolipoyllysine-residue (2-methylpropanoyl)transferase] S-(3-methylbutanoyl)dihydrolipoyllysine. 4-Methyl-2-oxopentanoate + Enzyme N6-(lipoyl)lysine <=> [Dihydrolipoyllysine-residue (2-methylpropanoyl)transferase] S-(3-methylbutanoyl)dihydrolipoyllysine + CO2 (R01702, EC 1.2.4.4). Catalysed by 2-oxoisovalerate dehydrogenase E1 component subunit alpha: pdhA; 2-oxoisovalerate dehydrogenase E1 component subunit beta: pdhB.
- 1,4-beta-D-Mannan <=> D-Mannose. 1,4-beta-D-Mannan + (n-1) H2O <=> n D-Mannose (R01332, EC 3.2.1.78). Catalysed by mannan endo-1,4-beta-mannosidase: man5A (LMG31886_25110).
- L-Alanine <=> D-Alanine (R00401, EC 5.1.1.1). Catalysed by alanine racemase: dadX (LMG31886_37720).
- 4-Guanidinobutanamide <=> 4-Guanidinobutanoate. 4-Guanidinobutanamide + H2O <=> 4-Guanidinobutanoate + Ammonia (R03180, EC 3.5.1.4). Catalysed by amidase: QRSL1.
- L-Arginine <=> D-Arginine (R00567, EC 5.1.1.10). Catalysed by amino-acid racemase: ygeA.
- Indole <=> L-Tryptophan. L-Serine + Indole <=> L-Tryptophan + H2O (R00674, EC 4.2.1.20). Catalysed by tryptophan synthase alpha chain: trpA; tryptophan synthase beta chain: trpB.
- 3-Dehydroshikimate <=> Shikimate. Shikimate + PQQ <=> 3-Dehydroshikimate + PQQH2 (R02415, EC 1.1.5.8). Catalysed by quinate dehydrogenase (quinone): quiA_2 (LMG31886_31330).
- Pyridoxal phosphate <=> Pyridoxamine phosphate. Pyridoxamine phosphate + H2O + Oxygen <=> Pyridoxal phosphate + Ammonia + Hydrogen peroxide (R00277, EC 1.4.3.5). Catalysed by pyridoxamine 5'-phosphate oxidase: pdxH.
- Pyridoxamine phosphate <=> Pyridoxamine. ATP + Pyridoxamine <=> ADP + Pyridoxamine phosphate (R02493, EC 2.7.1.35). Catalysed by pyridoxine kinase: pdxK.
- D-Gluconic acid <=> D-Glucono-1,5-lactone. D-Glucono-1,5-lactone + H2O <=> D-Gluconic acid (R01519, EC 3.1.1.17). Catalysed by gluconolactonase: gnl.
- D-Glucono-1,5-lactone <=> D-Glucose. D-Glucose + Ubiquinone <=> D-Glucono-1,5-lactone + Ubiquinol (R06620, EC 1.1.5.2). Catalysed by quinoprotein glucose dehydrogenase: gcd (LMG31886_11460), sldA (LMG31886_27040).
- D-Gluconic acid <=> 6-Phospho-D-gluconate. ATP + D-Gluconic acid <=> ADP + 6-Phospho-D-gluconate (R01737, EC 2.7.1.12). Catalysed by gluconokinase: LMG31886_43020.
- 2-Dehydro-3-deoxy-D-gluconate <=> (4S)-4,6-Dihydroxy-2,5-dioxohexanoate. 2-Dehydro-3-deoxy-D-gluconate + NAD+ <=> (4S)-4,6-Dihydroxy-2,5-dioxohexanoate + NADH + H+ (R01542, EC 1.1.1.127). Catalysed by 2-dehydro-3-deoxy-D-gluconate 5-dehydrogenase: kduD (LMG31886_01850).
- O-Phospho-L-serine <=> L-Cysteine. O-Phospho-L-serine + Hydrogen sulfide <=> L-Cysteine + Orthophosphate (R07274, EC 2.5.1.47). Catalysed by cysteine synthase: dcsD, sbnA.
- Tryptamine <=> Indole-3-acetaldehyde. Tryptamine + H2O + Oxygen <=> Indole-3-acetaldehyde + Ammonia + Hydrogen peroxide (R02173, EC 1.4.3.4). Catalysed by monoamine oxidase: LMG31886_09550.
- Thymidine <=> dTMP. ATP + Thymidine <=> ADP + dTMP (R01567, EC 2.7.1.21). Catalysed by thymidine kinase: tdk (LMG31886_43790).
- dTTP <=> dTMP. dTTP + H2O <=> dTMP + Diphosphate (R11323, EC 3.6.1.9, 3.6.1.-). Catalysed by nucleoside triphosphate diphosphatase: mazG; nucleoside triphosphate pyrophosphatase: yhdE.
- dTMP <=> Thymine. dTMP + H2O <=> Thymine + 2-Deoxy-D-ribose 1-phosphate (R12956, EC 3.2.2.10). Catalysed by pyrimidine/purine-5'-nucleotide nucleosidase: ppnN.
- Thymidine <=> dTMP. dTMP + H2O <=> Thymidine + Orthophosphate (R01569, EC 3.1.3.5). Catalysed by 5'-nucleotidase: LMG31886_27310; 5'/3'-nucleotidase: surE.
- 7,8-Diaminononanoate <=> 8-Amino-7-(carboxyamino)nonanoate. 7,8-Diaminononanoate + CO2 <=> 8-Amino-7-(carboxyamino)nonanoate (R12933, EC 6.3.3.3). Catalysed by dethiobiotin synthetase: bioD1.
- 3-Hydroxypimeloyl-CoA <=> 3-Oxopimeloyl-CoA. 3-Hydroxypimeloyl-CoA + NAD+ <=> 3-Oxopimeloyl-CoA + NADH + H+ (R05305, EC 1.1.1.35). Catalysed by 3-hydroxyacyl-CoA dehydrogenase / enoyl-CoA hydratase / 3-hydroxybutyryl-CoA epimerase: fadJ; 3-hydroxyacyl-CoA dehydrogenase: fadN.
- 3-Oxopimeloyl-CoA <=> Glutaryl-CoA. 3-Oxopimeloyl-CoA + CoA <=> Glutaryl-CoA + Acetyl-CoA (R05586, EC 2.3.1.16). Catalysed by acetyl-CoA acyltransferase: fadA.
- Biotin <=> Biotinyl-5'-AMP. ATP + Biotin <=> Diphosphate + Biotinyl-5'-AMP (R01074, EC 6.3.4.15). Catalysed by BirA family transcriptional regulator, biotin operon repressor / biotin---[acetyl-CoA-carboxylase] ligase: birA (LMG31886_41310).
- Biotinyl-5'-AMP <=> Holo-[carboxylase]. Biotinyl-5'-AMP + Apo-[carboxylase] <=> AMP + Holo-[carboxylase] (R05145, EC 6.3.4.15). Catalysed by BirA family transcriptional regulator, biotin operon repressor / biotin---[acetyl-CoA-carboxylase] ligase: birA.
- Allantoate <=> (S)-Ureidoglycine. Allantoate + H2O <=> (S)-Ureidoglycine + Ammonia + CO2 (R02423, EC 3.5.3.9). Catalysed by allantoate deiminase: amaB (LMG31886_03260).
- HCO3- <=> CO2. HCO3- + H+ <=> CO2 + H2O (R10092, EC 4.2.1.1). Catalysed by carbonic anhydrase: can (LMG31886_27220), cynT_1 (LMG31886_27480), cynT_2 (LMG31886_28480).
- (S)-Ureidoglycine <=> Glycine. (S)-Ureidoglycine + Glyoxylate <=> Glycine + Oxalureate (R10908, EC 2.6.1.112). Catalysed by (S)-ureidoglycine---glyoxylate transaminase: pucG (LMG31886_03250).
- alpha-Maltose 1-phosphate <=> Amylose. alpha-Maltose 1-phosphate + Amylose(n) <=> Orthophosphate + Amylose(n+2) (R09994, EC 2.4.99.16). Catalysed by starch synthase (maltosyl-transferring): glgE (LMG31886_01670).
- Starch <=> Dextrin. Starch <=> Dextrin + Maltose (R02112, EC 3.2.1.1). Catalysed by maltose alpha-D-glucosyltransferase / alpha-amylase: LMG31886_01680.
- Maltodextrin <=> Maltose. Maltodextrin + H2O <=> Maltose (R11262, EC 3.2.1.1). Catalysed by maltose alpha-D-glucosyltransferase / alpha-amylase: LMG31886_01680.
- Maltose <=> D-Glucose. Maltose + H2O <=> 2 D-Glucose (R00028, EC 3.2.1.20). Catalysed by alpha-glucosidase: LMG31886_10640.
- Maltose <=> alpha,alpha-Trehalose (R01557, EC 5.4.99.16). Catalysed by maltose alpha-D-glucosyltransferase / alpha-amylase: LMG31886_01680.
- Maltose <=> D-Glucose. Amylose + n D-Glucose <=> n Maltose (R05196, EC 2.4.1.25). Catalysed by 4-alpha-glucanotransferase: malQ.
- S-Adenosyl-L-homocysteine <=> S-Inosyl-L-homocysteine. S-Adenosyl-L-homocysteine + H2O <=> S-Inosyl-L-homocysteine + Ammonia (R00193, EC 3.5.4.28). Catalysed by 5-methylthioadenosine/S-adenosylhomocysteine deaminase: mtaD.
- 7,8-Dihydrobiopterin <=> Biopterin. 7,8-Dihydrobiopterin + NADP+ <=> Biopterin + NADPH + H+ (R12644, EC 1.5.1.33). Catalysed by pteridine reductase: ycdF_2 (LMG31886_08040).
- Tetrahydrobiopterin <=> Biopterin. Tetrahydrobiopterin + 2 NADP+ <=> Biopterin + 2 NADPH + 2 H+ (R01812, EC 1.5.1.33). Catalysed by pteridine reductase: ycdF_2.
- Tetrahydrobiopterin <=> 4a-Hydroxytetrahydrobiopterin. L-Phenylalanine + Tetrahydrobiopterin + Oxygen <=> L-Tyrosine + 4a-Hydroxytetrahydrobiopterin (R07211, EC 1.14.16.1). Catalysed by phenylalanine-4-hydroxylase: phhA.
- 4a-Hydroxytetrahydrobiopterin <=> Dihydrobiopterin. 4a-Hydroxytetrahydrobiopterin <=> Dihydrobiopterin + H2O (R04734, EC 4.2.1.96). Catalysed by 4a-hydroxytetrahydrobiopterin dehydratase: LMG31886_21540.
- Tetrahydrobiopterin <=> 7,8-Dihydrobiopterin. Tetrahydrobiopterin + NADP+ <=> 7,8-Dihydrobiopterin + NADPH + H+ (R11765, EC 1.5.1.3, 1.5.1.33). Catalysed by dihydrofolate reductase: dhfrIII; pteridine reductase: ycdF_2.
- Naringenin <=> Naringenin 7-O-beta-D-glucoside. Naringenin 7-O-beta-D-glucoside + H2O <=> Naringenin + beta-D-Glucose (R13081, EC 3.2.1.21). Catalysed by beta-glucosidase: xyl3A_1, LMG31886_25140, bglB, LMG31886_31520, LMG31886_40070, xyl3A_2.
- Tyramine <=> 4-Hydroxyphenylacetaldehyde. Tyramine + H2O + Oxygen <=> 4-Hydroxyphenylacetaldehyde + Ammonia + Hydrogen peroxide (R02382, EC 1.4.3.4). Catalysed by monoamine oxidase: LMG31886_09550.
- (S)-4-Hydroxymandelonitrile <=> Dhurrin. Dhurrin + H2O <=> (S)-4-Hydroxymandelonitrile + beta-D-Glucose (R10035, EC 3.2.1.21). Catalysed by beta-glucosidase: xyl3A_1, LMG31886_25140, bglB, LMG31886_31520, LMG31886_40070, xyl3A_2.
- N-Acylsphingosine <=> Glucosylceramide. Glucosylceramide + H2O <=> D-Glucose + N-Acylsphingosine (R01498, EC 3.2.1.45). Catalysed by glucosylceramidase: xynC (LMG31886_31640).
- Reduced FMN <=> FMN. Reduced FMN + NADP+ <=> FMN + NADPH + H+ (R05706, EC 1.5.1.38). Catalysed by FMN reductase: sfnF_1, sfnF_2.
- Formaldehyde <=> S-(Hydroxymethyl)glutathione. Glutathione + Formaldehyde <=> S-(Hydroxymethyl)glutathione (R06982, EC 4.4.1.22). Catalysed by S-(hydroxymethyl)glutathione synthase: gfa (LMG31886_08570).
- S-(Hydroxymethyl)glutathione <=> S-Formylglutathione. S-(Hydroxymethyl)glutathione + NAD+ <=> S-Formylglutathione + NADH + H+ (R06983, EC 1.1.1.284). Catalysed by S-(hydroxymethyl)glutathione dehydrogenase / alcohol dehydrogenase: frmA_1, frmA_2.
- S-Formylglutathione <=> Formate. S-Formylglutathione + H2O <=> Formate + Glutathione (R00527, EC 3.1.2.12). Catalysed by S-formylglutathione hydrolase: frmB (LMG31886_08580).
- (GalNAc)2 (GlcA)1 (S)2 <=> DWA-2. G12336 + H2O <=> DWA-2 + N-Acetylgalactosamine 4-sulfate (R07825, EC 3.2.1.35). Catalysed by hyaluronoglucosaminidase: LMG31886_40640.
- Molybdoenzyme molybdenum cofactor <=> Guanylyl molybdenum cofactor. Molybdoenzyme molybdenum cofactor + GTP <=> Guanylyl molybdenum cofactor + Diphosphate (R11581, EC 2.7.7.77). Catalysed by molybdenum cofactor guanylyltransferase: mobA (LMG31886_22880).
- Molybdoenzyme molybdenum cofactor <=> Cytidylyl molybdenum cofactor. Molybdoenzyme molybdenum cofactor + CTP <=> Cytidylyl molybdenum cofactor + Diphosphate (R11582, EC 2.7.7.76). Catalysed by molybdenum cofactor cytidylyltransferase: glmU_1 (LMG31886_14550).
- Dopamine <=> 3,4-Dihydroxyphenylacetaldehyde. Dopamine + H2O + Oxygen <=> 3,4-Dihydroxyphenylacetaldehyde + Ammonia + Hydrogen peroxide (R04300, EC 1.4.3.4). Catalysed by monoamine oxidase: LMG31886_09550.
- 3-Methoxytyramine <=> 3-Methoxy-4-hydroxyphenylacetaldehyde. 3-Methoxytyramine + H2O + Oxygen <=> 3-Methoxy-4-hydroxyphenylacetaldehyde + Hydrogen peroxide + Ammonia (R04890, EC 1.4.3.4). Catalysed by monoamine oxidase: LMG31886_09550.
- Propanoate <=> Propanoyl-CoA. ATP + Propanoate + CoA <=> AMP + Diphosphate + Propanoyl-CoA (R00925, EC 6.2.1.1). Catalysed by acetyl-CoA synthetase: acsA.
- D-Tagatose 6-phosphate <=> D-Tagatose 1,6-bisphosphate. D-Tagatose 6-phosphate + ATP <=> D-Tagatose 1,6-bisphosphate + ADP (R03236, EC 2.7.1.11). Catalysed by ATP-dependent phosphofructokinase / diphosphate-dependent phosphofructokinase: pfp.
- myo-Inositol 4-phosphate <=> myo-Inositol. myo-Inositol 4-phosphate + H2O <=> myo-Inositol + Orthophosphate (R01186, EC 3.1.3.25). Catalysed by myo-inositol-1(or 4)-monophosphatase: suhB.
- N-Carbamoylputrescine <=> Putrescine. N-Carbamoylputrescine + H2O <=> Putrescine + CO2 + Ammonia (R01152, EC 3.5.1.53). Catalysed by N-carbamoylputrescine amidase: LMG31886_19720.
- 4-Aminobutyraldehyde <=> 4-Aminobutanoate. 4-Aminobutyraldehyde + NADP+ + H2O <=> 4-Aminobutanoate + NADPH + H+ (R01986, EC 1.2.1.3). Catalysed by aldehyde dehydrogenase (NAD+): geoB.
- 4-Aminobutyraldehyde <=> 4-Aminobutanoate. 4-Aminobutyraldehyde + NAD+ + H2O <=> 4-Aminobutanoate + NADH + H+ (R02549, EC 1.2.1.3). Catalysed by aldehyde dehydrogenase (NAD+): geoB.
- Putrescine <=> 4-Aminobutyraldehyde. Putrescine + Pyruvate <=> 4-Aminobutyraldehyde + L-Alanine (R08714, EC 2.6.1.113). Catalysed by putrescine---pyruvate transaminase: spuC (LMG31886_18200).
- L-Noradrenaline <=> 3,4-Dihydroxymandelaldehyde. L-Noradrenaline + H2O + Oxygen <=> 3,4-Dihydroxymandelaldehyde + Ammonia + Hydrogen peroxide (R02532, EC 1.4.3.4). Catalysed by monoamine oxidase: LMG31886_09550.
- 3,4-Dihydroxymandelaldehyde <=> L-Adrenaline. L-Adrenaline + H2O + Oxygen <=> 3,4-Dihydroxymandelaldehyde + Methylamine + Hydrogen peroxide (R02919, EC 1.4.3.4). Catalysed by monoamine oxidase: LMG31886_09550.
- L-Metanephrine <=> 3-Methoxy-4-hydroxyphenylglycolaldehyde. L-Metanephrine + H2O + Oxygen <=> 3-Methoxy-4-hydroxyphenylglycolaldehyde + Hydrogen peroxide + Methylamine (R04894, EC 1.4.3.4). Catalysed by monoamine oxidase: LMG31886_09550.
- 3,4-Dihydroxymandelaldehyde <=> 3,4-Dihydroxyphenylethyleneglycol. 3,4-Dihydroxyphenylethyleneglycol + NAD+ <=> 3,4-Dihydroxymandelaldehyde + NADH + H+ (R04880, EC 1.1.1.1). Catalysed by S-(hydroxymethyl)glutathione dehydrogenase / alcohol dehydrogenase: frmA_1, frmA_2.
- L-Normetanephrine <=> 3-Methoxy-4-hydroxyphenylglycolaldehyde. L-Normetanephrine + H2O + Oxygen <=> 3-Methoxy-4-hydroxyphenylglycolaldehyde + Ammonia + Hydrogen peroxide (R04893, EC 1.4.3.4). Catalysed by monoamine oxidase: LMG31886_09550.
- Creatinine <=> N-Methylhydantoin. Creatinine + H2O <=> N-Methylhydantoin + Ammonia (R02922, EC 3.5.4.21). Catalysed by cytosine/creatinine deaminase: tadA_1.
- L-Glutamate 5-semialdehyde <=> L-Glutamate. L-Glutamate 5-semialdehyde + NAD+ + H2O <=> L-Glutamate + NADH + H+ (R00245, EC 1.2.1.88). Catalysed by RHH-type transcriptional regulator, proline utilization regulon repressor / proline dehydrogenase / delta 1-pyrroline-5-carboxylate dehydrogenase: putA.
- 3'-Phosphoadenylyl sulfate <=> Adenylyl sulfate. 3'-Phosphoadenylyl sulfate + H2O <=> Adenylyl sulfate + Orthophosphate (R00508, EC 3.1.3.7). Catalysed by 3'(2'), 5'-bisphosphate nucleotidase: cysQ (LMG31886_12820).
- Parapyruvate <=> Pyruvate. Parapyruvate <=> 2 Pyruvate (R00008, EC 4.1.3.17). Catalysed by 4-hydroxy-4-methyl-2-oxoglutarate aldolase: ligK (LMG31886_42470).
- D-Galactose <=> D-Galactono-1,4-lactone. D-Galactose + NAD+ <=> D-Galactono-1,4-lactone + NADH + H+ (R01094, EC 1.1.1.48). Catalysed by D-galactose 1-dehydrogenase: araA (LMG31886_35330).
- D-Galactose <=> D-Galactono-1,4-lactone. D-Galactose + NADP+ <=> D-Galactono-1,4-lactone + NADPH + H+ (R01097, EC 1.1.1.48). Catalysed by D-galactose 1-dehydrogenase: araA.
- UDP-L-arabinose <=> UDP-L-arabinofuranose (R09009, EC 5.4.99.9). Catalysed by UDP-galactopyranose mutase: rfbD_2.
- Arabinan <=> L-Arabinose. Arabinan + H2O <=> Arabinan + L-Arabinose (R01762, EC 3.2.1.55). Catalysed by alpha-L-arabinofuranosidase: abf2 (LMG31886_30440).
- Lactose <=> alpha-D-Glucose + D-Galactose. Lactose + H2O <=> alpha-D-Glucose + D-Galactose (R01678, EC 3.2.1.23). Catalysed by beta-galactosidase: lacZ_1 (LMG31886_08230), LMG31886_30240, LMG31886_43470.
- sn-Glycerol 3-phosphate <=> Glycerone phosphate. sn-Glycerol 3-phosphate + NAD+ <=> Glycerone phosphate + NADH + H+ (R00842, EC 1.1.1.94). Catalysed by glycerol-3-phosphate dehydrogenase (NAD(P)+): gpsA (LMG31886_02400).
- sn-Glycerol 3-phosphate <=> Glycerone phosphate. sn-Glycerol 3-phosphate + NADP+ <=> Glycerone phosphate + NADPH + H+ (R00844, EC 1.1.1.94). Catalysed by glycerol-3-phosphate dehydrogenase (NAD(P)+): gpsA.
- sn-Glycerol 3-phosphate <=> Glycerol. ATP + Glycerol <=> ADP + sn-Glycerol 3-phosphate (R00847, EC 2.7.1.30). Catalysed by glycerol kinase: glpK (LMG31886_04030).
- sn-Glycerol 3-phosphate <=> Glycerone phosphate. sn-Glycerol 3-phosphate + FAD <=> Glycerone phosphate + FADH2 (R00848, EC 1.1.5.3). Catalysed by glycerol-3-phosphate dehydrogenase: eryB (LMG31886_04050).
- 1-Organyl-2-lyso-sn-glycero-3-phosphocholine <=> 1-Radyl-2-acyl-sn-glycero-3-phosphocholine. 1-Radyl-2-acyl-sn-glycero-3-phosphocholine + H2O <=> 1-Organyl-2-lyso-sn-glycero-3-phosphocholine + Carboxylate (R07387, EC 3.1.1.4). Catalysed by phospholipase A1/A2: LMG31886_28460.
- 1,2-Diacyl-sn-glycerol <=> Phosphatidate. ATP + 1,2-Diacyl-sn-glycerol <=> ADP + Phosphatidate (R02240, EC 2.7.1.107). Catalysed by diacylglycerol kinase (ATP): dgkA (LMG31886_34930).
- N-Acetyl-D-glucosamine 6-phosphate <=> D-Glucosamine 6-phosphate. N-Acetyl-D-glucosamine 6-phosphate + H2O <=> D-Glucosamine 6-phosphate + Acetate (R02059, EC 3.5.1.25). Catalysed by N-acetylglucosamine-6-phosphate deacetylase: agaAII (LMG31886_08310).
- 3-(Methylthio)propanoate <=> 1,2-Dihydroxy-5-(methylthio)pent-1-en-3-one. 1,2-Dihydroxy-5-(methylthio)pent-1-en-3-one + Oxygen <=> 3-(Methylthio)propanoate + Formate + CO (R07363, EC 1.13.11.53). Catalysed by 1,2-dihydroxy-3-keto-5-methylthiopentene dioxygenase: mtnD.
- Phytic acid <=> D-myo-Inositol 1,2,4,5,6-pentakisphosphate. Phytic acid + H2O <=> D-myo-Inositol 1,2,4,5,6-pentakisphosphate + Orthophosphate (R03371, EC 3.1.3.8). Catalysed by 3-phytase: LMG31886_17720.
- Phytic acid <=> Inositol 1,2,3,5,6-pentakisphosphate. Phytic acid + H2O <=> Inositol 1,2,3,5,6-pentakisphosphate + Orthophosphate (R03372, EC 3.1.3.26). Catalysed by 4-phytase / acid phosphatase: appA_1, appA_2.
- Globotriaosylceramide <=> Globoside. H2O + Globoside <=> N-Acetyl-D-galactosamine + Globotriaosylceramide (R05963, EC 3.2.1.52). Catalysed by hexosaminidase: LMG31886_12740.
- GM3 <=> GM2. GM2 + H2O <=> GM3 + N-Acetyl-D-galactosamine (R06004, EC 3.2.1.52). Catalysed by hexosaminidase: LMG31886_12740.
- Pectate <=> D-Galacturonate. Pectate + H2O <=> D-Galacturonate + Pectate (R01982, EC 3.2.1.15). Catalysed by polygalacturonase: pehA, pglA.
- Pectate <=> 4-(4-Deoxy-alpha-D-gluc-4-enuronosyl)-D-galacturonate. Pectate <=> 4-(4-Deoxy-alpha-D-gluc-4-enuronosyl)-D-galacturonate + Pectate (R02361, EC 4.2.2.2). Catalysed by pectate lyase: pel2 (LMG31886_13700), LMG31886_19060, pel_1 (LMG31886_36460), pel_3 (LMG31886_36480).
- 5-Dehydro-4-deoxy-D-glucuronate <=> (4S)-4,6-Dihydroxy-2,5-dioxohexanoate (R04383, EC 5.3.1.17). Catalysed by 4-deoxy-L-threo-5-hexosulose-uronate ketol-isomerase: kduI (LMG31886_01840).
- Ethanolamine <=> Acetaldehyde. Ethanolamine <=> Acetaldehyde + Ammonia (R00749, EC 4.3.1.7). Catalysed by ethanolamine ammonia-lyase large subunit: eutB (LMG31886_19120); ethanolamine ammonia-lyase small subunit: eutC (LMG31886_19110).
- CDP-diacylglycerol <=> Phosphatidylglycerophosphate. CDP-diacylglycerol + sn-Glycerol 3-phosphate <=> CMP + Phosphatidylglycerophosphate (R01801, EC 2.7.8.5). Catalysed by CDP-diacylglycerol---glycerol-3-phosphate 3-phosphatidyltransferase: pgsA (LMG31886_20500).
- Cardiolipin <=> Phosphatidylglycerol. 2 Phosphatidylglycerol <=> Cardiolipin + Glycerol (R07390, EC 2.7.8.-). Catalysed by cardiolipin synthase A/B: ywiE_1 (LMG31886_00150), clsA (LMG31886_42450), ywiE_2 (LMG31886_44110).
- Cardiolipin <=> Phosphatidylglycerol. Phosphatidylglycerol + Phosphatidylethanolamine <=> Cardiolipin + Ethanolamine (R11062, EC 2.7.8.-). Catalysed by cardiolipin synthase C: clsC_2 (LMG31886_14760).
- D-Glucose 6-phosphate <=> D-Glucose. ATP + D-Glucose <=> ADP + D-Glucose 6-phosphate (R00299, EC 2.7.1.2). Catalysed by glucokinase: glk_1, glk_2, glk_3.
- D-Glucose 6-phosphate <=> D-Fructose 6-phosphate (R00771, EC 5.3.1.9). Catalysed by glucose-6-phosphate isomerase: pgi.
